Pyrimidine metabolism in Rickettsia rickettsii str. 'Sheila Smith'
Subsystem of 392021.5 (emmamglass/PATHGENN), a genome-scale metabolic model of Rickettsia rickettsii str. 'Sheila Smith'. It holds 24 reactions and 20 genes.
The model file names no subsystems; reactions are grouped by the subsystem or pathway that their identifiers have in BiGG, VMH, KEGG or MetaCyc, so a group may be only a fragment of its pathway.
The model names genes by KEGG entries, such as rri:A1G_04215. These are probably homologs, not this organism's own genes.

1. Cytidylate Kinase (rxn27766_c), EC 2.7.4.14, 2.7.4.25
   ATP + CMP + H+ <-> ADP + CDP  (cytosol)
   Genes: rri:A1G_04215

2. 2'-Deoxycytidine diphosphate:oxidized-thioredoxin 2'-oxidoreductase (rxn30430_c), EC 1.17.4.1
   CDP + trdrd <-> dCDP + H2O + trdox  (cytosol)
   Genes: rak:A1C_03470 or rco:RC0651 or rri:A1G_03670

3. Cytidylate Kinase (rxn28376_c), EC 2.7.4.14, 2.7.4.25
   dCMP + ATP + H+ <-> ADP + dCDP  (cytosol)
   Genes: rri:A1G_04215

4. Dcdp Phosphotransferase (rxn32308_c), EC 2.7.4.6
   ATP + dCDP <-> dCTP + ADP  (cytosol)
   Genes: rco:RC0083

5. Dctp Deaminase (rxn32567_c), EC 3.5.4.13
   H2O + H+ + dCTP <-> NH3 + dUTP  (cytosol)
   Genes: rri:A1G_00610

6. Dutp Pyrophosphatase (rxn32257_c), EC 3.6.1.19, 3.6.1.23
   dUTP + H2O -> dUMP + PPi + 2 H+  (cytosol)
   Genes: rri:A1G_03095 or cst:CLOST_0588

7. 5,10-Methylenetetrahydrofolate,Nadph:Dump C-Methyltransferase (rxn04464_c), EC 2.1.1.148
   FADH2 + 5-10-Methylenetetrahydrofolate + dUMP <-> FAD + dTMP + Tetrahydrofolate  (cytosol)
   Genes: rco:RC0405

8. Thymidylate Kinase (rxn33672_c), EC 2.7.4.12, 2.7.4.13, 2.7.4.9
   ATP + H+ + dTMP <-> ADP + dTDP  (cytosol)
   Genes: rri:A1G_05815

9. Dtdp Phosphotransferase (rxn32898_c), EC 2.7.4.6
   dTDP + ATP <-> TTP + ADP  (cytosol)
   Genes: rco:RC0083

10. ATP:dUMP phosphotransferase (rxn30447_c), EC 2.7.4.4, 2.7.4.9
   ATP + H+ + dUMP <-> ADP + dUDP  (cytosol)
   Genes: rri:A1G_05815

11. 2'-Deoxyuridine 5'-diphosphate:oxidized-thioredoxin (rxn30431_c), EC 1.17.4.1
   trdrd + UDP <-> dUDP + trdox + H2O  (cytosol)
   Genes: rak:A1C_03470 or rco:RC0651 or rri:A1G_03670

12. Dudp Phosphotransferase (rxn33340_c), EC 2.7.4.6
   ATP + dUDP <-> ADP + dUTP  (cytosol)
   Genes: rco:RC0083

13. Thioredoxin Reductase (Nadph) (rxn32758_c), EC 1.6.4.5, 1.8.1.9
   NADPH + H+ + trdox <-> NADP + trdrd  (cytosol)
   Genes: ipo:Ilyop_2474 or rri:A1G_03605 or rri:A1G_03485 or sali:L593_11230 or msal:DSM43276_02439

14. ATP:CDP phosphotransferase (rxn32981_c), EC 2.7.4.6
   ATP + CDP <-> ADP + CTP  (cytosol)
   Genes: rco:RC0083

15. CTP aminohydrolase (rxn00407_c), EC 3.5.4.13
   H2O + CTP + H+ <-> NH3 + UTP  (cytosol)
   Genes: rri:A1G_00610

16. CTP synthase (rxn33242_c), EC 6.3.4.2
   UTP + H2O + ATP + L-Glutamine -> CTP + ADP + Phosphate + L-Glutamate + 2 H+  (cytosol)
   Genes: rri:A1G_02970 or hhm:BN341_18130

17. Ctp Diphosphohydrolase (Diphosphate-Forming) (rxn00367_c), EC 3.6.1.-, 3.6.1.65, 3.6.1.8
   CTP + H2O -> PPi + CMP + 2 H+  (cytosol)
   Genes: tpty:NCTC11468_00887

18. Utp:Ammonia Ligase (Adp-Forming) (rxn32058_c), EC 6.3.4.2
   ATP + NH3 + UTP -> ADP + Phosphate + CTP + 2 H+  (cytosol)
   Genes: rri:A1G_02970 or hhm:BN341_18130

19. ATP:UDP phosphotransferase (rxn33550_c), EC 2.7.4.6
   ATP + UDP <-> ADP + UTP  (cytosol)
   Genes: rco:RC0083

20. Uridine triphosphate pyrophosphohydrolase (rxn00463_c), EC 3.6.1.19, 3.6.1.8
   H2O + UTP -> PPi + 2 H+ + UMP  (cytosol)
   Genes: tpty:NCTC11468_00887

21. Ump Kinase (rxn32095_c), EC 2.7.4.14, 2.7.4.22, 2.7.4.4
   UMP + ATP + H+ <-> ADP + UDP  (cytosol)
   Genes: rri:A1G_04215 or rrj:RrIowa_0242

22. Atp:2'-Deoxy-5-Hydroxymethylcytidine-5'-Diphosphate Phosphotransferase (rxn00107_c), EC 2.7.4.6
   2'-Deoxy-5-hydroxymethylcytidine-5'-diphosphate + ATP <-> 2'-Deoxy-5-hydroxymethylcytidine-5'-triphosphate + ADP  (cytosol)
   Genes: rco:RC0083

23. CARBPSYN-RXN (rxn38060_c), EC 6.3.5.5
   H2O + 2 ATP + L-Glutamine + H2CO3 -> Carbamoylphosphate + 2 ADP + Phosphate + L-Glutamate + 2 H+  (cytosol)
   Genes: haxi:HAALTHF_04080n

24. Udpglucose Pyrophosphohydrolase (rxn29978_c), EC 3.6.1.45, 3.6.1.8, 3.6.1.9
   H2O + UDP-glucose -> 2 H+ + Glucose-1-phosphate + UMP  (cytosol)
   Genes: tpty:NCTC11468_00887

Genes: rak:A1C_03470, rco:RC0651, rri:A1G_03670, ipo:Ilyop_2474, rri:A1G_03605, rri:A1G_03485, sali:L593_11230, msal:DSM43276_02439, rri:A1G_03095, cst:CLOST_0588, rri:A1G_02970, hhm:BN341_18130, rri:A1G_04215, rrj:RrIowa_0242, rco:RC0083, rco:RC0405, rri:A1G_00610, haxi:HAALTHF_04080n, tpty:NCTC11468_00887, rri:A1G_05815